Ubiquinone and other terpenoid-quinone biosynthesis in Yarrowia lipolytica CLIB122
Subsystem of blankName (SysBioChalmers/Yarrowia_Multifactor), a genome-scale metabolic model of Yarrowia lipolytica CLIB122. It holds 11 reactions and 10 genes.

1. 3-hexaprenyl-4,5-dihydroxybenzoate hydroxylase (43)
   3-hexaprenyl-4-hydroxybenzoic acid + 0.5 oxygen + 0.826397 prot_standard => 3-hexaprenyl-4,5-dihydroxybenzoic acid  (cytoplasm)

2. 4-hydroxybenzoate formation (70)
   4-hydroxybenzoyl-CoA [mitochondrion] + H2O [mitochondrion] + 0.826397 prot_standard [cytoplasm] => 4-hydroxybenzoate [mitochondrion] + H+_p+1 [mitochondrion] + CoA [mitochondrion]

3. hydroxybenzoate octaprenyltransferase (555)
   4-hydroxybenzoate [mitochondrion] + hexaprenyl diphosphate [mitochondrion] + 11.1926 prot_Q6C2S2 [cytoplasm] => diphosphate [mitochondrion] + 3-hexaprenyl-4-hydroxybenzoic acid [mitochondrion]
   Genes: YALI0F05610g

4. 3-hexaprenyl-4-hydroxy-5-methoxybenzoate decarboxylase (44)
   3-hexaprenyl-4-hydroxy-5-methoxybenzoic acid [mitochondrion] + H+_p+1 [mitochondrion] + 0.826397 prot_standard [cytoplasm] => CO2 [mitochondrion] + 2-hexaprenyl-6-methoxyphenol [mitochondrion]

5. 2-hexaprenyl-6-methoxyphenol monooxygenase (22)
   2-hexaprenyl-6-methoxyphenol [mitochondrion] + oxygen [mitochondrion] + 0.131711 prot_F2Z6J4 [cytoplasm] + 0.0740986 prot_Q6C071 [cytoplasm] + 0.0781814 prot_Q6C074 [cytoplasm] + 0.0568236 prot_Q6C5T9 [cytoplasm] + 0.0855216 prot_Q6CBJ6 [cytoplasm] + 0.108455 prot_Q6CEG2 [cytoplasm] + 0.168155 prot_Q6CEH1 [cytoplasm] => H2O [mitochondrion] + 2-hexaprenyl-6-methoxy-1,4-benzoquinone [mitochondrion]
   Genes: YALI0F27247g and YALI0B15664g and YALI0A09042g and YALI0F27313g and YALI0C18205g and YALI0B15884g and YALI0E15224g

6. 2-hexaprenyl-6-methoxy-1,4-benzoquinone methyltransferase (21)
   2-hexaprenyl-6-methoxy-1,4-benzoquinone [mitochondrion] + S-adenosyl-L-methionine [mitochondrion] + 0.110016 prot_F2Z6J4 [cytoplasm] + 0.0618932 prot_Q6C071 [cytoplasm] + 0.0653035 prot_Q6C074 [cytoplasm] + 0.0474637 prot_Q6C5T9 [cytoplasm] + 0.0714346 prot_Q6CBJ6 [cytoplasm] + 0.0905907 prot_Q6CEG2 [cytoplasm] + 0.140456 prot_Q6CEH1 [cytoplasm] => H+_p+1 [mitochondrion] + 2-hexaprenyl-6-methoxy-3-methyl-1,4-benzoquinone [mitochondrion] + S-adenosyl-L-homocysteine [mitochondrion]
   Genes: YALI0F27247g and YALI0B15664g and YALI0A09042g and YALI0F27313g and YALI0C18205g and YALI0B15884g and YALI0E15224g

7. hexaprenyldihydroxybenzoate methyltransferase (532)
   H+_p+1 [mitochondrion] + S-adenosyl-L-methionine [mitochondrion] + 2-hexaprenyl-5-hydroxy-6-methoxy-3-methyl-1,4-benzoquinone [mitochondrion] + 0.0869226 prot_F2Z6J4 [cytoplasm] + 0.0489012 prot_Q6C071 [cytoplasm] + 0.0515956 prot_Q6C074 [cytoplasm] + 0.0375006 prot_Q6C5T9 [cytoplasm] + 0.0564398 prot_Q6CBJ6 [cytoplasm] + 0.0715748 prot_Q6CEG2 [cytoplasm] + 0.110973 prot_Q6CEH1 [cytoplasm] => ubiquinol-6 [mitochondrion] + S-adenosyl-L-homocysteine [mitochondrion]
   Genes: YALI0F27247g and YALI0B15664g and YALI0A09042g and YALI0F27313g and YALI0C18205g and YALI0B15884g and YALI0E15224g

8. quinone oxidoreductase (963)
   H+_p+1 [mitochondrion] + NADH [mitochondrion] + 2-hexaprenyl-6-methoxy-3-methyl-1,4-benzoquinone [mitochondrion] + oxygen [mitochondrion] + 0.104856 prot_F2Z6J4 [cytoplasm] + 0.0589903 prot_Q6C071 [cytoplasm] + 0.0622406 prot_Q6C074 [cytoplasm] + 0.0452375 prot_Q6C5T9 [cytoplasm] + 0.0680842 prot_Q6CBJ6 [cytoplasm] + 0.0863418 prot_Q6CEG2 [cytoplasm] + 0.133869 prot_Q6CEH1 [cytoplasm] => H2O [mitochondrion] + NAD [mitochondrion] + 2-hexaprenyl-5-hydroxy-6-methoxy-3-methyl-1,4-benzoquinone [mitochondrion]
   Genes: YALI0F27247g and YALI0B15664g and YALI0A09042g and YALI0F27313g and YALI0C18205g and YALI0B15884g and YALI0E15224g

9. S-adenosyl-L-methionine:3-hexaprenyl-4,5-dihydroxylate O-methyltransferase (985)
   S-adenosyl-L-methionine [mitochondrion] + 3-hexaprenyl-4,5-dihydroxybenzoic acid [mitochondrion] + 0.115668 prot_F2Z6J4 [cytoplasm] + 0.0650727 prot_Q6C071 [cytoplasm] + 0.0686581 prot_Q6C074 [cytoplasm] + 0.0499019 prot_Q6C5T9 [cytoplasm] + 0.0751042 prot_Q6CBJ6 [cytoplasm] + 0.0952443 prot_Q6CEG2 [cytoplasm] + 0.147672 prot_Q6CEH1 [cytoplasm] => 3-hexaprenyl-4-hydroxy-5-methoxybenzoic acid [mitochondrion] + H+_p+1 [mitochondrion] + S-adenosyl-L-homocysteine [mitochondrion]
   Genes: YALI0F27247g and YALI0B15664g and YALI0A09042g and YALI0F27313g and YALI0C18205g and YALI0B15884g and YALI0E15224g

10. CAAX farnesyltransferase (249)
   4-hydroxybenzoate + nonaprenyl diphosphate + 0.984741 prot_Q6C928 + 0.828857 prot_Q6CEF2 => 2 H+_p+1 + diphosphate + nonaprenyl 4-hydroxybenzoate  (cytoplasm)
   Genes: YALI0D14762g and YALI0B16126g

11. CAAX farnesyltransferase (reversible) (249_REV)
   2 H+_p+1 + diphosphate + nonaprenyl 4-hydroxybenzoate + 3.64798 prot_Q6C928 + 3.0705 prot_Q6CEF2 => 4-hydroxybenzoate + nonaprenyl diphosphate  (cytoplasm)
   Genes: YALI0D14762g and YALI0B16126g